Fatty acid synthesis in Streptococcus agalactiae MRI Z1 213
Subsystem of AGORA2 Streptococcus agalactiae MRI Z1 213, a genome-scale metabolic model of Streptococcus agalactiae MRI Z1 213, version 2.01. It holds 120 reactions and 9 genes.

1. 10-methyl-undecanoyl-ACPmalonyl-[acyl-carrier-protein] C-acyltransferase (decarboxylating), EC 2.3.1.41
   10-methyl-undecanoyl-ACP + H+ + Malonyl-[acyl-carrier protein] -> 12-methyl-3-oxo-tridecanoyl-ACP + acyl carrier protein + CO2  (cytosol)
   Genes: (SAG0161_RS122980 or SAG0161_RS119985) and SAG0161_RS123005

2. 12-methyl-3-oxo-tridecanoyl-ACPNADP+ oxidoreductase, EC 1.1.1.100
   12-methyl-3-oxo-tridecanoyl-ACP + H+ + NADPH <-> 12-methyl-3-hydroxy-tridecanoyl-ACP + NADP+  (cytosol)
   Genes: SAG0161_RS119950 or SAG0161_RS122985

3. 12-methyl-tridecanoyl-ACPmalonyl-[acyl-carrier-protein] C-acyltransferase (decarboxylating), EC 2.3.1.41
   12-methyl-tridecanoyl-ACP + H+ + Malonyl-[acyl-carrier protein] -> 14-methyl-3-oxo-pentadecanoyl-ACP + acyl carrier protein + CO2  (cytosol)
   Genes: (SAG0161_RS122980 or SAG0161_RS119985) and SAG0161_RS123005

4. 14-methyl-3-oxo-pentadecanoyl-ACPNADP+ oxidoreductase, EC 1.1.1.100
   14-methyl-3-oxo-pentadecanoyl-ACP + H+ + NADPH <-> 14-methyl-3-hydroxy-pentadecanoyl-ACP + NADP+  (cytosol)
   Genes: SAG0161_RS119950 or SAG0161_RS122985

5. 2-methylpropionyl-ACPmalonyl-[acyl-carrier-protein] C-acyltransferase (decarboxylating), EC 2.3.1.41
   2-methylpropionyl-ACP,isobutyryl-ACP + H+ + Malonyl-[acyl-carrier protein] -> 4-methyl-3-oxo-pentanoyl-ACP + acyl carrier protein + CO2  (cytosol)
   Genes: SAG0161_RS123005 and (SAG0161_RS119985 or SAG0161_RS122980)

6. 4-methyl-3-oxo-pentanoyl-ACPNADP+ oxidoreductase, EC 1.1.1.100
   4-methyl-3-oxo-pentanoyl-ACP + H+ + NADPH <-> 4-methyl-3-hydroxy-pentanoyl-ACP + NADP+  (cytosol)
   Genes: SAG0161_RS122985 or SAG0161_RS119950

7. 3-methylbutanoyl-ACPmalonyl-[acyl-carrier-protein] C-acyltransferase (decarboxylating), EC 2.3.1.41
   3-methylbutanoyl-ACP,isovaleryl-ACP + H+ + Malonyl-[acyl-carrier protein] -> 5-methyl-3-oxo-hexanoyl-ACP + acyl carrier protein + CO2  (cytosol)
   Genes: (SAG0161_RS119985 or SAG0161_RS122980) and SAG0161_RS123005

8. 5-methyl-3-oxo-hexanoyl-ACPNADP+ oxidoreductase, EC 1.1.1.100
   5-methyl-3-oxo-hexanoyl-ACP + H+ + NADPH <-> 5-methyl-3-hydroxy-hexanoyl-ACP + NADP+  (cytosol)
   Genes: SAG0161_RS122985 or SAG0161_RS119950

9. 5-methyl-3-hydroxy-hexanoyl-ACP hydro-lyase, EC 4.2.1.59
   5-methyl-3-hydroxy-hexanoyl-ACP -> 5-methyl-trans-hex-2-enoyl-ACP + H2O  (cytosol)

10. 5mthex2eACP[c][e]:nad[c]P+ oxidoreductase (A-specific), EC 1.3.1.10
   5-methyl-trans-hex-2-enoyl-ACP + H+ + NADPH -> 5-methyl-hexanoyl-ACP + NADP+  (cytosol)

11. 5-methyl-hexanoyl-ACPmalonyl-[acyl-carrier-protein] C-acyltransferase (decarboxylating), EC 2.3.1.41
   5-methyl-hexanoyl-ACP + H+ + Malonyl-[acyl-carrier protein] -> 7-methyl-3-oxo-octanoyl-ACP + acyl carrier protein + CO2  (cytosol)
   Genes: SAG0161_RS123005 and (SAG0161_RS122980 or SAG0161_RS119985)

12. 7-methyl-3-oxo-octanoyl-ACPNADP+ oxidoreductase, EC 1.1.1.100
   7-methyl-3-oxo-octanoyl-ACP + H+ + NADPH <-> 7-methyl-3-hydroxy-octanoyl-ACP + NADP+  (cytosol)
   Genes: SAG0161_RS119950 or SAG0161_RS122985

13. 7-methyl-3-hydroxy-octanoyl-ACP hydro-lyase, EC 4.2.1.59
   7-methyl-3-hydroxy-octanoyl-ACP -> 7-methyl-trans-oct-2-enoyl-ACP + H2O  (cytosol)

14. 7mtoct2eACP[c][e]:nad[c]P+ oxidoreductase (A-specific), EC 1.3.1.10
   7-methyl-trans-oct-2-enoyl-ACP + H+ + NADPH -> 7-methyl-octanoyl-ACP + NADP+  (cytosol)

15. 7-methyl-octanoyl-ACPmalonyl-[acyl-carrier-protein] C-acyltransferase (decarboxylating), EC 2.3.1.41
   7-methyl-octanoyl-ACP + H+ + Malonyl-[acyl-carrier protein] -> 9-methyl-3-oxo-decanoyl-ACP + acyl carrier protein + CO2  (cytosol)
   Genes: (SAG0161_RS122980 or SAG0161_RS119985) and SAG0161_RS123005

16. 9-methyl-3-oxo-decanoyl-ACPNADP+ oxidoreductase, EC 1.1.1.100
   9-methyl-3-oxo-decanoyl-ACP + H+ + NADPH <-> 9-methyl-3-hydroxy-decanoyl-ACP + NADP+  (cytosol)
   Genes: SAG0161_RS119950 or SAG0161_RS122985

17. 9-methyl-3-hydroxy-decanoyl-ACP hydro-lyase, EC 4.2.1.59
   9-methyl-3-hydroxy-decanoyl-ACP -> 9-methyl-trans-dec-2-enoyl-ACP + H2O  (cytosol)

18. 9-methyl-trans-dec-2-enoyl-ACPNAD+ oxidoreductase (A-specific), EC 1.3.1.9
   9-methyl-trans-dec-2-enoyl-ACP + H+ + NADH -> 9-methyl-decanoyl-ACP + NAD+  (cytosol)

19. 9-methyl-decanoyl-ACPmalonyl-[acyl-carrier-protein] C-acyltransferase (decarboxylating), EC 2.3.1.41
   9-methyl-decanoyl-ACP + H+ + Malonyl-[acyl-carrier protein] -> 11-methyl-3-oxo-dodecanoyl-ACP + acyl carrier protein + CO2  (cytosol)
   Genes: SAG0161_RS123005 and (SAG0161_RS122980 or SAG0161_RS119985)

20. 11-methyl-3-oxo-dodecanoyl-ACPNADP+ oxidoreductase, EC 1.1.1.100
   11-methyl-3-oxo-dodecanoyl-ACP + H+ + NADPH <-> 11-methyl-3-hydroxy-dodecanoyl-ACP + NADP+  (cytosol)
   Genes: SAG0161_RS119950 or SAG0161_RS122985

21. 11-methyl-3-hydroxy-dodecanoyl-ACP hydro-lyase, EC 4.2.1.59
   11-methyl-3-hydroxy-dodecanoyl-ACP -> 11-methyl-trans-dodec-2-enoyl-ACP + H2O  (cytosol)

22. 11-methyl-trans-dodec-2-enoyl-ACPNAD+ oxidoreductase (A-specific), EC 1.3.1.9
   11-methyl-trans-dodec-2-enoyl-ACP + H+ + NADH -> 11-methyl-dodecanoyl-ACP + NAD+  (cytosol)

23. 11-methyl-dodecanoyl-ACPmalonyl-[acyl-carrier-protein] C-acyltransferase (decarboxylating), EC 2.3.1.41
   11-methyl-dodecanoyl-ACP + H+ + Malonyl-[acyl-carrier protein] -> 13-methyl-3-oxo-tetra-decanoyl-ACP + acyl carrier protein + CO2  (cytosol)
   Genes: (SAG0161_RS122980 or SAG0161_RS119985) and SAG0161_RS123005

24. 13-methyl-3-oxo-tetra-decanoyl-ACPNADP+ oxidoreductase, EC 1.1.1.100
   13-methyl-3-oxo-tetra-decanoyl-ACP + H+ + NADPH <-> 13-methyl-3-hydroxy-tetra-decanoyl-ACP + NADP+  (cytosol)
   Genes: SAG0161_RS122985 or SAG0161_RS119950

25. 13-methyl-3-hydroxy-tetra-decanoyl-ACP hydro-lyase, EC 4.2.1.59
   13-methyl-3-hydroxy-tetra-decanoyl-ACP -> 13-methyl-trans-tetra-dec-2-enoyl-ACP + H2O  (cytosol)

26. 13-methyl-trans-tetra-dec-2-enoyl-ACPNAD+ oxidoreductase (A-specific), EC 1.3.1.9
   13-methyl-trans-tetra-dec-2-enoyl-ACP + H+ + NADH -> 13-methyl-tetra-decanoyl-ACP + NAD+  (cytosol)

27. 13-methyl-tetra-decanoyl-ACPmalonyl-[acyl-carrier-protein] C-acyltransferase (decarboxylating), EC 2.3.1.41
   13-methyl-tetra-decanoyl-ACP + H+ + Malonyl-[acyl-carrier protein] -> 15-methyl-3-oxo-hexa-decanoyl-ACP + acyl carrier protein + CO2  (cytosol)
   Genes: SAG0161_RS123005 and (SAG0161_RS122980 or SAG0161_RS119985)

28. 15-methyl-3-oxo-hexa-decanoyl-ACPNADP+ oxidoreductase, EC 1.1.1.100
   15-methyl-3-oxo-hexa-decanoyl-ACP + H+ + NADPH <-> 15-methyl-3-hydroxy-hexa-decanoyl-ACP + NADP+  (cytosol)
   Genes: SAG0161_RS119950 or SAG0161_RS122985

29. 15-methyl-3-hydroxy-hexa-decanoyl-ACP hydro-lyase, EC 4.2.1.59
   15-methyl-3-hydroxy-hexa-decanoyl-ACP -> 15-methyl-trans-hexa-dec-2-enoyl-ACP + H2O  (cytosol)

30. 15mtpalm2eACP[c][e]:nad[c]P+ oxidoreductase (A-specific), EC 1.3.1.10
   15-methyl-trans-hexa-dec-2-enoyl-ACP + H+ + NADPH -> 15-methyl-hexa-decanoyl-ACP + NADP+  (cytosol)

31. 4-methyl-3-oxo-hexanoyl-ACPmalonyl-[acyl-carrier-protein] C-acyltransferase (decarboxylating), EC 2.3.1.41
   2-methylbutanoyl-ACP,2-methylbutyryl-ACP + H+ + Malonyl-[acyl-carrier protein] -> 4-methyl-3-oxo-hexanoyl-ACP + acyl carrier protein + CO2  (cytosol)
   Genes: (SAG0161_RS122980 or SAG0161_RS119985) and SAG0161_RS123005

32. 4-methyl-3-oxo-hexanoyl-ACPNADP+ oxidoreductase, EC 1.1.1.100
   4-methyl-3-oxo-hexanoyl-ACP + H+ + NADPH <-> 4-methyl-3-hydroxy-hexanoyl-ACP + NADP+  (cytosol)
   Genes: SAG0161_RS119950 or SAG0161_RS122985

33. 4-methyl-3-hydroxy-hexanoyl-ACP hydro-lyase, EC 4.2.1.59
   4-methyl-3-hydroxy-hexanoyl-ACP -> 4-methyl-trans-hex-2-enoyl-ACP + H2O  (cytosol)

34. 4mthex2eACP[c][e]:nad[c]P+ oxidoreductase (A-specific), EC 1.3.1.10
   4-methyl-trans-hex-2-enoyl-ACP + H+ + NADPH -> 4-methyl-hexanoyl-ACP + NADP+  (cytosol)

35. 4-methyl-hexanoyl-ACPmalonyl-[acyl-carrier-protein] C-acyltransferase (decarboxylating), EC 2.3.1.41
   4-methyl-hexanoyl-ACP + H+ + Malonyl-[acyl-carrier protein] -> 6-methyl-3-oxo-octanoyl-ACP + acyl carrier protein + CO2  (cytosol)
   Genes: SAG0161_RS123005 and (SAG0161_RS119985 or SAG0161_RS122980)

36. 6-methyl-3-oxo-octanoyl-ACPNADP+ oxidoreductase, EC 1.1.1.100
   6-methyl-3-oxo-octanoyl-ACP + H+ + NADPH <-> 6-methyl-3-hydroxy-octanoyl-ACP + NADP+  (cytosol)
   Genes: SAG0161_RS122985 or SAG0161_RS119950

37. 6-methyl-3-hydroxy-octanoyl-ACP hydro-lyase, EC 4.2.1.59
   6-methyl-3-hydroxy-octanoyl-ACP -> 6-methyl-trans-oct-2-enoyl-ACP + H2O  (cytosol)

38. 6-methyl-trans-oct-2-enoyl-ACPNAD+ oxidoreductase (A-specific), EC 1.3.1.9
   6-methyl-trans-oct-2-enoyl-ACP + H+ + NADH -> 6-methyl-octanoyl-ACP + NAD+  (cytosol)

39. 6-methyl-octanoyl-ACPmalonyl-[acyl-carrier-protein] C-acyltransferase (decarboxylating), EC 2.3.1.41
   6-methyl-octanoyl-ACP + H+ + Malonyl-[acyl-carrier protein] -> 8-methyl-3-oxo-decanoyl-ACP + acyl carrier protein + CO2  (cytosol)
   Genes: (SAG0161_RS119985 or SAG0161_RS122980) and SAG0161_RS123005

40. 8-methyl-3-oxo-decanoyl-ACPNADP+ oxidoreductase, EC 1.1.1.100
   8-methyl-3-oxo-decanoyl-ACP + H+ + NADPH <-> 8-methyl-3-hydroxy-decanoyl-ACP + NADP+  (cytosol)
   Genes: SAG0161_RS119950 or SAG0161_RS122985

41. 8-methyl-3-hydroxy-decanoyl-ACP hydro-lyase, EC 4.2.1.59
   8-methyl-3-hydroxy-decanoyl-ACP -> 8-methyl-trans-dec-2-enoyl-ACP + H2O  (cytosol)

42. 8-methyl-trans-dec-2-enoyl-ACPNAD+ oxidoreductase (A-specific), EC 1.3.1.9
   8-methyl-trans-dec-2-enoyl-ACP + H+ + NADH -> 8-methyl-decanoyl-ACP + NAD+  (cytosol)

43. 8-methyl-decanoyl-ACPmalonyl-[acyl-carrier-protein] C-acyltransferase (decarboxylating), EC 2.3.1.41
   8-methyl-decanoyl-ACP + H+ + Malonyl-[acyl-carrier protein] -> 10-methyl-3-oxo-dodecanoyl-ACP + acyl carrier protein + CO2  (cytosol)
   Genes: (SAG0161_RS122980 or SAG0161_RS119985) and SAG0161_RS123005

44. 10-methyl-3-oxo-dodecanoyl-ACPNADP+ oxidoreductase, EC 1.1.1.100
   10-methyl-3-oxo-dodecanoyl-ACP + H+ + NADPH <-> 10-methyl-3-hydroxy-dodecanoyl-ACP + NADP+  (cytosol)
   Genes: SAG0161_RS122985 or SAG0161_RS119950

45. 10-methyl-3-hydroxy-dodecanoyl-ACP hydro-lyase, EC 4.2.1.59
   10-methyl-3-hydroxy-dodecanoyl-ACP -> 10-methyl-trans-dodec-2-enoyl-ACP + H2O  (cytosol)

46. 10mtddec2eACP[c][e]:nad[c]P+ oxidoreductase (A-specific), EC 1.3.1.10
   10-methyl-trans-dodec-2-enoyl-ACP + H+ + NADPH -> 10-methyl-dodecanoyl-ACP + NADP+  (cytosol)

47. 10-methyl-dodecanoyl-ACPmalonyl-[acyl-carrier-protein] C-acyltransferase (decarboxylating), EC 2.3.1.41
   10-methyl-dodecanoyl-ACP + H+ + Malonyl-[acyl-carrier protein] -> 12-methyl-3-oxo-tetra-decanoyl-ACP + acyl carrier protein + CO2  (cytosol)
   Genes: SAG0161_RS123005 and (SAG0161_RS119985 or SAG0161_RS122980)

48. 12-methyl-3-oxo-tetra-decanoyl-ACPNADP+ oxidoreductase, EC 1.1.1.100
   12-methyl-3-oxo-tetra-decanoyl-ACP + H+ + NADPH <-> 12-methyl-3-hydroxy-tetra-decanoyl-ACP + NADP+  (cytosol)
   Genes: SAG0161_RS122985 or SAG0161_RS119950

49. 12-methyl-3-hydroxy-tetra-decanoyl-ACP hydro-lyase, EC 4.2.1.59
   12-methyl-3-hydroxy-tetra-decanoyl-ACP -> 12-methyl-trans-tetra-dec-2-enoyl-ACP + H2O  (cytosol)

50. 12-methyl-trans-tetra-dec-2-enoyl-ACPNAD+ oxidoreductase (A-specific), EC 1.3.1.9
   12-methyl-trans-tetra-dec-2-enoyl-ACP + H+ + NADH -> 12-methyl-tetra-decanoyl-ACP + NAD+  (cytosol)

51. 12-methyl-tetra-decanoyl-ACPmalonyl-[acyl-carrier-protein] C-acyltransferase (decarboxylating), EC 2.3.1.41
   12-methyl-tetra-decanoyl-ACP + H+ + Malonyl-[acyl-carrier protein] -> 14-methyl-3-oxo-hexa-decanoyl-ACP + acyl carrier protein + CO2  (cytosol)
   Genes: SAG0161_RS123005 and (SAG0161_RS119985 or SAG0161_RS122980)

52. 14-methyl-3-oxo-hexa-decanoyl-ACPNADP+ oxidoreductase, EC 1.1.1.100
   14-methyl-3-oxo-hexa-decanoyl-ACP + H+ + NADPH <-> 14-methyl-3-hydroxy-hexa-decanoyl-ACP + NADP+  (cytosol)
   Genes: SAG0161_RS122985 or SAG0161_RS119950

53. 14-methyl-3-hydroxy-hexa-decanoyl-ACP hydro-lyase, EC 4.2.1.59
   14-methyl-3-hydroxy-hexa-decanoyl-ACP -> 14-methyl-trans-hexa-dec-2-enoyl-ACP + H2O  (cytosol)

54. 14mtpalm2eACP[c][e]:nad[c]P+ oxidoreductase (A-specific), EC 1.3.1.10
   14-methyl-trans-hexa-dec-2-enoyl-ACP + H+ + NADPH -> 14-methyl-hexa-decanoyl-ACP + NADP+  (cytosol)

55. 4-methyl-pentanoyl-ACPmalonyl-[acyl-carrier-protein] C-acyltransferase (decarboxylating), EC 2.3.1.41
   4-methyl-pentanoyl-ACP + H+ + Malonyl-[acyl-carrier protein] -> 6-methyl-3-oxo-heptanoyl-ACP + acyl carrier protein + CO2  (cytosol)
   Genes: SAG0161_RS123005 and (SAG0161_RS119985 or SAG0161_RS122980)

56. 6-methyl-3-oxo-heptanoyl-ACPNADP+ oxidoreductase, EC 1.1.1.100
   6-methyl-3-oxo-heptanoyl-ACP + H+ + NADPH <-> 6-methyl-3-hydroxy-heptanoyl-ACP + NADP+  (cytosol)
   Genes: SAG0161_RS119950 or SAG0161_RS122985

57. 6-methyl-heptanoyl-ACPmalonyl-[acyl-carrier-protein] C-acyltransferase (decarboxylating), EC 2.3.1.41
   6-methyl-heptanoyl-ACP + H+ + Malonyl-[acyl-carrier protein] -> 8-methyl-3-oxo-nonanoyl-ACP + acyl carrier protein + CO2  (cytosol)
   Genes: (SAG0161_RS119985 or SAG0161_RS122980) and SAG0161_RS123005

58. 8-methyl-3-oxo-nonanoyl-ACPNADP+ oxidoreductase, EC 1.1.1.100
   8-methyl-3-oxo-nonanoyl-ACP + H+ + NADPH <-> 8-methyl-3-hydroxy-nonanoyl-ACP + NADP+  (cytosol)
   Genes: SAG0161_RS122985 or SAG0161_RS119950

59. 8-methyl-nonanoyl-ACPmalonyl-[acyl-carrier-protein] C-acyltransferase (decarboxylating), EC 2.3.1.41
   8-methyl-nonanoyl-ACP + H+ + Malonyl-[acyl-carrier protein] -> 10-methyl-3-oxo-undecanoyl-ACP + acyl carrier protein + CO2  (cytosol)
   Genes: (SAG0161_RS122980 or SAG0161_RS119985) and SAG0161_RS123005

60. 10-methyl-3-oxo-undecanoyl-ACPNADP+ oxidoreductase, EC 1.1.1.100
   10-methyl-3-oxo-undecanoyl-ACP + H+ + NADPH <-> 10-methyl-3-hydroxy-undecanoyl-ACP + NADP+  (cytosol)
   Genes: SAG0161_RS122985 or SAG0161_RS119950

61. 3-hydroxyacyl-CoA dehydratase (3-hydroxyisobutyryl-CoA), EC 4.2.1.17
   2-Methylprop-2-enoyl-CoA + H2O -> (S)-3-Hydroxyisobutyryl-CoA  (cytosol)
   Genes: WP_000667365.1

62. 2-Methylprop-2-enoyl-CoA (2-Methylbut-2-enoyl-CoA), EC 4.2.1.17
   2-methylcrotonoyl-CoA(4-) + H2O <-> (2S,3S)-3-hydroxy-2-methylbutanoyl-CoA(4-)  (cytosol)
   Genes: WP_000667365.1

63. 3-hydroxyacyl-CoA dehydrogenase (2-Methylacetoacetyl-CoA), EC 1.1.1.35
   (2S,3S)-3-hydroxy-2-methylbutanoyl-CoA(4-) + NAD+ <-> 2-methylacetoacetyl-CoA(4-) + H+ + NADH  (cytosol)
   Genes: (unknown gene and SAG0161_RS116295) or SAG0161_RS116295

64. Fatty-Acid- Coenzyme A Ligase (Tetradecanoate), EC 6.2.1.3
   ATP + CoA + tetradecanoate (n-C14:0) -> AMP + Diphosphate + Tetradecanoyl-CoA (n-C14:0CoA)  (cytosol)
   Genes: WP_000894043.1 or SAG0161_RS118570

65. C160 Fatty Acid Activation, EC 6.2.1.3
   ATP + CoA + Hexadecanoate (n-C16:0) -> AMP + Palmitoyl-CoA (n-C16:0CoA) + Diphosphate  (cytosol)
   Genes: SAG0161_RS118570 or WP_000894043.1

66. Fatty-Acid- Coenzyme A Ligase (Hexadecenoate)
   ATP + CoA + Hexadecenoate (n-C16:1) <-> AMP + Hexadecenoyl-CoA (n-C16:1CoA) + Diphosphate  (cytosol)
   Genes: WP_000894043.1 or SAG0161_RS118570

67. C180 Fatty Acid Activation, EC 6.2.1.3
   ATP + CoA + octadecanoate (n-C18:0) -> AMP + Diphosphate + Stearoyl-CoA (n-C18:0CoA)  (cytosol)
   Genes: WP_000894043.1 or SAG0161_RS118570

68. C181 Fatty Acid Activation, EC 6.2.1.3
   ATP + CoA + octadecenoate (n-C18:1) -> AMP + Octadecenoyl-CoA (n-C18:1CoA) + Diphosphate  (cytosol)
   Genes: SAG0161_RS118570 or WP_000894043.1

69. fatty-acid--CoA ligase (ANTEISO15), EC 6.2.1.3
   ATP + CoA + Fatty acid (Anteiso-C15:0) <-> fa4coa,Anteiso-C15:0 CoA Anteisopentadecanoyl-CoA + AMP + Diphosphate  (cytosol)
   Genes: WP_000894043.1 or SAG0161_RS118570

70. fatty-acid--CoA ligase (ANTEISO17), EC 6.2.1.3
   ATP + CoA + Fatty acid (Anteiso-C17:0) <-> fa12coa,Anteiso-C17:0 CoA Anteisoheptadecanoyl-CoA + AMP + Diphosphate  (cytosol)
   Genes: WP_000894043.1 or SAG0161_RS118570

71. fatty-acid--CoA ligase (ISO14), EC 6.2.1.3
   ATP + CoA + Fatty acid (Iso-C14:0) <-> AMP + fa1coa,Iso-C14:0 CoA Isotetradecanoyl-CoA + Diphosphate  (cytosol)
   Genes: SAG0161_RS118570 or WP_000894043.1

72. fatty-acid--CoA ligase (ISO15), EC 6.2.1.3
   ATP + CoA + Fatty acid (Iso-C15:0) <-> AMP + fa3coa,Iso-C15:0 CoA Isopentadecanoyl-CoA + Diphosphate  (cytosol)
   Genes: SAG0161_RS118570 or WP_000894043.1

73. fatty-acid--CoA ligase (ISO16), EC 6.2.1.3
   ATP + CoA + Fatty acid (iso-C16:0) <-> AMP + fa6coa,Iso-C16:0 CoA Isohexadecanoyl-CoA + Diphosphate  (cytosol)
   Genes: WP_000894043.1 or SAG0161_RS118570

74. fatty-acid--CoA ligase (ISO17), EC 6.2.1.3
   ATP + CoA + Fatty acid (Iso-C17:0) <-> AMP + fa11coa, Iso-C17:0 CoA Isoheptadecanoyl-CoA + Diphosphate  (cytosol)
   Genes: WP_000894043.1 or SAG0161_RS118570

75. 3-hydroxyacyl-CoA dehydrogenase (acetoacetyl-CoA), EC 1.1.1.35
   Acetoacetyl-CoA + H+ + NADH <-> (S)-3-hydroxybutanoyl-CoA(4-) + NAD+  (cytosol)
   Genes: (unknown gene and SAG0161_RS116295) or SAG0161_RS116295

76. 3-hydroxyacyl-CoA dehydratase (3-hydroxybutanoyl-CoA), EC 4.2.1.17
   (S)-3-hydroxybutanoyl-CoA(4-) <-> crotonoyl-CoA(4-) + H2O  (cytosol)
   Genes: WP_000667365.1

77. 3-hydroxyacyl-CoA dehydrogenase (3-oxohexanoyl-CoA), EC 1.1.1.35
   3-Oxohexanoyl-CoA + H+ + NADH <-> (S)-3-Hydroxyhexanoyl-CoA + NAD+  (cytosol)
   Genes: (SAG0161_RS116295 and unknown gene) or SAG0161_RS116295

78. 3-hydroxyacyl-CoA dehydrogenase (3-oxooctanoyl-CoA), EC 1.1.1.35
   3-Oxooctanoyl-CoA + H+ + NADH <-> (S)-3-Hydroxyoctanoyl-CoA + NAD+  (cytosol)
   Genes: (unknown gene and SAG0161_RS116295) or SAG0161_RS116295

79. 3-hydroxyacyl-CoA dehydratase (3-hydroxyoctanoyl-CoA), EC 4.2.1.17
   (S)-3-Hydroxyoctanoyl-CoA <-> H2O + trans-Oct-2-enoyl-CoA  (cytosol)
   Genes: WP_000667365.1

80. 3-hydroxyacyl-CoA dehydrogenase (3-oxodecanoyl-CoA), EC 1.1.1.35
   3-Oxodecanoyl-CoA + H+ + NADH <-> (S)-3-Hydroxydecanoyl-CoA + NAD+  (cytosol)
   Genes: (SAG0161_RS116295 and unknown gene) or SAG0161_RS116295

81. 3-hydroxyacyl-CoA dehydratase (3-hydroxydecanoyl-CoA), EC 4.2.1.17
   (S)-3-Hydroxydecanoyl-CoA <-> trans-Dec-2-enoyl-CoA + H2O  (cytosol)
   Genes: WP_000667365.1

82. 3-hydroxyacyl-CoA dehydrogenase (3-oxododecanoyl-CoA), EC 1.1.1.35
   3-Oxododecanoyl-CoA + H+ + NADH <-> (S)-3-Hydroxydodecanoyl-CoA + NAD+  (cytosol)
   Genes: (unknown gene and SAG0161_RS116295) or SAG0161_RS116295

83. 3-hydroxyacyl-CoA dehydratase (3-hydroxydodecanoyl-CoA), EC 4.2.1.17
   (S)-3-Hydroxydodecanoyl-CoA <-> trans-Dodec-2-enoyl-CoA + H2O  (cytosol)
   Genes: WP_000667365.1

84. 3-hydroxyacyl-CoA dehydrogenase (3-oxotetradecanoyl-CoA), EC 1.1.1.35
   3-Oxotetradecanoyl-CoA + H+ + NADH <-> (S)-3-Hydroxytetradecanoyl-CoA + NAD+  (cytosol)
   Genes: (unknown gene and SAG0161_RS116295) or SAG0161_RS116295

85. 3-hydroxyacyl-CoA dehydratase (3-hydroxytetradecanoyl-CoA), EC 4.2.1.17
   (S)-3-Hydroxytetradecanoyl-CoA <-> H2O + trans-Tetradec-2-enoyl-CoA  (cytosol)
   Genes: WP_000667365.1

86. 3-hydroxyacyl-CoA dehydrogenase (3-oxohexadecanoyl-CoA), EC 1.1.1.35
   3-oxopalmitoyl-CoA(4-) + H+ + NADH <-> (S)-3-Hydroxyhexadecanoyl-CoA + NAD+  (cytosol)
   Genes: (unknown gene and SAG0161_RS116295) or SAG0161_RS116295

87. 3-hydroxyacyl-CoA dehydratase (3-hydroxyhexadecanoyl-CoA), EC 4.2.1.17
   (S)-3-Hydroxyhexadecanoyl-CoA <-> H2O + trans-Hexadec-2-enoyl-CoA  (cytosol)
   Genes: WP_000667365.1

88. 3-hydroxyadipyl-CoA dehydrogenase (NADH), EC 1.1.1.35
   (3S)-3-Hydroxyadipyl-CoA + NAD+ -> H+ + NADH + 3-Oxoadipyl-CoA  (cytosol)
   Genes: (SAG0161_RS116295 and unknown gene) or SAG0161_RS116295

89. beta-ketoacyl-ACP synthase, EC 2.3.1.41
   Acetyl-ACP + H+ + Malonyl-[acyl-carrier protein] -> acyl carrier protein + Acetoacetyl-ACP + CO2  (cytosol)
   Genes: (SAG0161_RS119985 or SAG0161_RS122980) and SAG0161_RS123005

90. 3-oxoacyl-[acyl-carrier-protein] reductase (n-C4:0), EC 1.1.1.100
   Acetoacetyl-ACP + H+ + NADPH <-> (3R)-3-Hydroxyacyl-[acyl-carrier protein] + NADP+  (cytosol)
   Genes: SAG0161_RS122985 or SAG0161_RS119950

91. 3-hydroxyacyl-[acyl-carrier-protein] dehydratase (n-C4:0), EC 4.2.1.59
   (3R)-3-Hydroxyacyl-[acyl-carrier protein] -> But-2-enoyl-[acyl-carrier protein] + H2O  (cytosol)

92. enoyl-[acyl-carrier-protein] reductase (NADH) (n-C4:0), EC 1.3.1.9
   But-2-enoyl-[acyl-carrier protein] + H+ + NADH -> Butyryl-ACP (n-C4:0ACP) + NAD+  (cytosol)

93. 3-oxoacyl-[acyl-carrier-protein] synthase (n-C6:0), EC 2.3.1.41
   Butyryl-ACP (n-C4:0ACP) + H+ + Malonyl-[acyl-carrier protein] -> 3-Oxohexanoyl-[acyl-carrier protein] + acyl carrier protein + CO2  (cytosol)
   Genes: (SAG0161_RS122980 or SAG0161_RS119985) and SAG0161_RS123005

94. 3-oxoacyl-[acyl-carrier-protein] reductase (n-C6:0), EC 1.1.1.100
   3-Oxohexanoyl-[acyl-carrier protein] + H+ + NADPH <-> (R)-3-Hydroxyhexanoyl-[acyl-carrier protein] + NADP+  (cytosol)
   Genes: SAG0161_RS119950 or SAG0161_RS122985

95. 3-hydroxyacyl-[acyl-carrier-protein] dehydratase (n-C6:0), EC 4.2.1.59
   (R)-3-Hydroxyhexanoyl-[acyl-carrier protein] -> H2O + trans-Hex-2-enoyl-[acyl-carrier protein]  (cytosol)

96. enoyl-[acyl-carrier-protein] reductase (NADH) (n-C6:0), EC 1.3.1.9
   H+ + NADH + trans-Hex-2-enoyl-[acyl-carrier protein] -> Hexanoyl-ACP (n-C6:0ACP) + NAD+  (cytosol)

97. 3-oxoacyl-[acyl-carrier-protein] synthase (n-C8:0), EC 2.3.1.41
   H+ + Hexanoyl-ACP (n-C6:0ACP) + Malonyl-[acyl-carrier protein] -> 3-Oxooctanoyl-[acyl-carrier protein] + acyl carrier protein + CO2  (cytosol)
   Genes: SAG0161_RS123005 and (SAG0161_RS122980 or SAG0161_RS119985)

98. 3-oxoacyl-[acyl-carrier-protein] reductase (n-C8:0), EC 1.1.1.100
   3-Oxooctanoyl-[acyl-carrier protein] + H+ + NADPH <-> (R)-3-Hydroxyoctanoyl-[acyl-carrier protein] + NADP+  (cytosol)
   Genes: SAG0161_RS122985 or SAG0161_RS119950

99. 3-hydroxyacyl-[acyl-carrier-protein] dehydratase (n-C8:0), EC 4.2.1.59
   (R)-3-Hydroxyoctanoyl-[acyl-carrier protein] -> H2O + trans-Oct-2-enoyl-[acyl-carrier protein]  (cytosol)

100. enoyl-[acyl-carrier-protein] reductase (NADH) (n-C8:0), EC 1.3.1.9
   H+ + NADH + trans-Oct-2-enoyl-[acyl-carrier protein] -> NAD+ + Octanoyl-ACP (n-C8:0ACP)  (cytosol)

101. 3-oxoacyl-[acyl-carrier-protein] synthase (n-C10:0), EC 2.3.1.41
   H+ + Malonyl-[acyl-carrier protein] + Octanoyl-ACP (n-C8:0ACP) -> 3-Oxodecanoyl-[acyl-carrier protein] + acyl carrier protein + CO2  (cytosol)
   Genes: (SAG0161_RS122980 or SAG0161_RS119985) and SAG0161_RS123005

102. 3-oxoacyl-[acyl-carrier-protein] reductase (n-C10:0), EC 1.1.1.100
   3-Oxodecanoyl-[acyl-carrier protein] + H+ + NADPH <-> (R)-3-Hydroxydecanoyl-[acyl-carrier protein] + NADP+  (cytosol)
   Genes: SAG0161_RS122985 or SAG0161_RS119950

103. 3-hydroxyacyl-[acyl-carrier-protein] dehydratase (n-C10:0), EC 4.2.1.59
   (R)-3-Hydroxydecanoyl-[acyl-carrier protein] -> H2O + trans-Dec-2-enoyl-[acyl-carrier protein]  (cytosol)

104. enoyl-[acyl-carrier-protein] reductase (NADH) (n-C10:0), EC 1.3.1.9
   H+ + NADH + trans-Dec-2-enoyl-[acyl-carrier protein] -> Decanoyl-ACP (n-C10:0ACP) + NAD+  (cytosol)

105. 3-oxoacyl-[acyl-carrier-protein] synthase (n-C12:0), EC 2.3.1.41
   Decanoyl-ACP (n-C10:0ACP) + H+ + Malonyl-[acyl-carrier protein] -> 3-Oxododecanoyl-[acyl-carrier protein] + acyl carrier protein + CO2  (cytosol)
   Genes: SAG0161_RS123005 and (SAG0161_RS122980 or SAG0161_RS119985)

106. 3-oxoacyl-[acyl-carrier-protein] reductase (n-C12:0), EC 1.1.1.100
   3-Oxododecanoyl-[acyl-carrier protein] + H+ + NADPH <-> (R)-3-Hydroxydodecanoyl-[acyl-carrier protein] + NADP+  (cytosol)
   Genes: SAG0161_RS122985 or SAG0161_RS119950

107. 3-hydroxyacyl-[acyl-carrier-protein] dehydratase (n-C12:0), EC 4.2.1.59
   (R)-3-Hydroxydodecanoyl-[acyl-carrier protein] -> H2O + trans-Dodec-2-enoyl-[acyl-carrier protein]  (cytosol)

108. enoyl-[acyl-carrier-protein] reductase (NADH) (n-C12:0), EC 1.3.1.9
   H+ + NADH + trans-Dodec-2-enoyl-[acyl-carrier protein] -> Dodecanoyl-ACP (n-C12:0ACP) + NAD+  (cytosol)

109. 3-oxoacyl-[acyl-carrier-protein] synthase (n-C14:0), EC 2.3.1.41
   Dodecanoyl-ACP (n-C12:0ACP) + H+ + Malonyl-[acyl-carrier protein] -> 3-Oxotetradecanoyl-[acyl-carrier protein] + acyl carrier protein + CO2  (cytosol)
   Genes: (SAG0161_RS119985 or SAG0161_RS122980) and SAG0161_RS123005

110. 3-oxoacyl-[acyl-carrier-protein] reductase (n-C14:0), EC 1.1.1.100
   3-Oxotetradecanoyl-[acyl-carrier protein] + H+ + NADPH <-> (R)-3-Hydroxytetradecanoyl-[acyl-carrier protein] + NADP+  (cytosol)
   Genes: SAG0161_RS119950 or SAG0161_RS122985

111. 3-hydroxyacyl-[acyl-carrier-protein] dehydratase (n-C14:0), EC 4.2.1.59
   (R)-3-Hydroxytetradecanoyl-[acyl-carrier protein] -> H2O + trans-Tetradec-2-enoyl-[acyl-carrier protein]  (cytosol)

112. enoyl-[acyl-carrier-protein] reductase (NADH) (n-C14:0), EC 1.3.1.9
   H+ + NADH + trans-Tetradec-2-enoyl-[acyl-carrier protein] -> Myristoyl-ACP (n-C14:0ACP) + NAD+  (cytosol)

113. 3-oxoacyl-[acyl-carrier-protein] synthase (n-C16:0), EC 2.3.1.41
   H+ + Malonyl-[acyl-carrier protein] + Myristoyl-ACP (n-C14:0ACP) -> 3-Oxohexadecanoyl-[acyl-carrier protein] + acyl carrier protein + CO2  (cytosol)
   Genes: SAG0161_RS123005 and (SAG0161_RS122980 or SAG0161_RS119985)

114. 3-oxoacyl-[acyl-carrier-protein] reductase (n-C16:0), EC 1.1.1.100
   3-Oxohexadecanoyl-[acyl-carrier protein] + H+ + NADPH <-> R-3-hydroxypalmitoyl-[acyl-carrier protein] + NADP+  (cytosol)
   Genes: SAG0161_RS119950 or SAG0161_RS122985

115. 3-hydroxyacyl-[acyl-carrier-protein] dehydratase (n-C16:0), EC 4.2.1.59
   R-3-hydroxypalmitoyl-[acyl-carrier protein] -> H2O + trans-Hexadec-2-enoyl-[acyl-carrier protein]  (cytosol)

116. enoyl-[acyl-carrier-protein] reductase (NADH) (n-C16:0), EC 1.3.1.9
   H+ + NADH + trans-Hexadec-2-enoyl-[acyl-carrier protein] -> NAD+ + Palmitoyl-ACP (n-C16:0ACP)  (cytosol)

117. 3-oxoacyl-[acyl-carrier-protein] synthase (n-C18:0), EC 2.3.1.41
   H+ + Malonyl-[acyl-carrier protein] + Palmitoyl-ACP (n-C16:0ACP) -> 3-Oxooctadecanoyl-[acyl-carrier protein] + acyl carrier protein + CO2  (cytosol)
   Genes: SAG0161_RS123005 and (SAG0161_RS122980 or SAG0161_RS119985)

118. 3-oxoacyl-[acyl-carrier-protein] reductase (n-C18:0), EC 1.1.1.100
   3-Oxooctadecanoyl-[acyl-carrier protein] + H+ + NADPH <-> (R)-3-Hydroxyoctadecanoyl-[acyl-carrier protein] + NADP+  (cytosol)
   Genes: SAG0161_RS122985 or SAG0161_RS119950

119. 3-hydroxyacyl-[acyl-carrier-protein] dehydratase (n-C18:0), EC 4.2.1.59
   (R)-3-Hydroxyoctadecanoyl-[acyl-carrier protein] -> H2O + trans-octadec-2-enoyl-[acyl-carrier protein]  (cytosol)

120. enoyl-[acyl-carrier-protein] reductase (NADH) (n-C18:0), EC 1.3.1.9
   H+ + NADH + trans-octadec-2-enoyl-[acyl-carrier protein] -> NAD+ + Octadecanoyl-ACP (n-C18:0ACP)  (cytosol)

Genes: SAG0161_RS122985, SAG0161_RS119950, SAG0161_RS122980, SAG0161_RS119985, SAG0161_RS123005, WP_000667365.1, WP_000894043.1, SAG0161_RS118570, SAG0161_RS116295